One subsystem of 1235829.3 (emmamglass/Bacterial_Pathogens_GENRE_Database), a genome-scale metabolic model of Streptococcus pyogenes A20: 3 reactions and 9 genes.
The model file names no subsystems; reactions are grouped by the subsystem or pathway that their identifiers have in BiGG, VMH, KEGG or MetaCyc, so a group may be only a fragment of its pathway.
The model names genes by KEGG entries, such as spy:SPy_0833. These are probably homologs, not this organism's own genes.

reaction | equation | compartment | EC | gene rule | PMID
ATP:carbamate phosphotransferase | Carbamate + ATP <=> ADP + Carbamoylphosphate | cytosol | 2.7.2.2 | spy:SPy_0833 or spy:SPy_0835 or ctc:CTC_01706 or haxi:HAALTHF_04080n or spy:SPy_1541 | -
ethylnitronate:oxygen 2-oxidoreductase (nitrite-forming) | Ethylnitronate + FMNH2 + O2 + H+ <=> Acetaldehyde + Nitrite + H2O + FMN | cytosol | 1.13.12.16 | abut:Ami103574_14870 or amij:EQM06_11510 | -
Nitrous-Oxide:Ferricytochrome-C Oxidoreductase | 2 NO + AH2 <=> Nitrous oxide + H2O + A | cytosol | 1.7.2.5 | tam:Theam_1825 or scv:A4G25_02215 | -

Genes: spy:SPy_0833, spy:SPy_0835, ctc:CTC_01706, haxi:HAALTHF_04080n, spy:SPy_1541, abut:Ami103574_14870, amij:EQM06_11510, tam:Theam_1825, scv:A4G25_02215

Subsystem: Nitrogen metabolism